One subsystem of Model Exported from COBRA Toolbox (emilpaulitz/PCM), a genome-scale metabolic model of Arabidopsis thaliana: 25 reactions and 12 genes.

- 2 Hydrogen peroxide + 0.306794 prot_standard -> 2 H2O, water + O2, oxygen in the chloroplast. hydrogen-peroxide:hydrogen-peroxide oxidoreductase (EC 1.11.1.21, 1.11.1.6), no gene assigned. Rhea 20309, 20310; KEGG R00009; MetaNetX MNXR96455. Imported from aragem model, gpr from Uniprot
- H2O, water + [FA0705] CoA 2:0 [Acetyl coenzyme A] + Oxaloacetate + 0.063553 prot_P20115 -> H+, proton + Citrate + CoA in the chloroplast. acetyl-CoA:oxaloacetate C-acetyltransferase (thioester-hydrolysing) (EC 2.3.3.1, 2.3.3.3, 2.3.3.5, 2.3.3.16), encoded by ATCS. Rhea 16845, 16846; KEGG R00351; MetaNetX MNXR190844.
- alpha-Ketoglutarate, 2-Oxoglutarate + Glutamine + 2 H+, proton + 2 Reduced ferredoxin + 0.360406 prot_Q9T0P4 -> 2 Glutamate + 2 Oxidized ferredoxin in the chloroplast. L-glutamate:ferredoxin oxidoreductase (transaminating) (EC 1.4.7.1), encoded by GLU2. KEGG R00021; MetaNetX MNXR100245.
- alpha-Ketoglutarate, 2-Oxoglutarate + Glutamine + 2 H+, proton + 2 Reduced ferredoxin + 0.358378 prot_Q9ZNZ7 -> 2 Glutamate + 2 Oxidized ferredoxin in the chloroplast. L-glutamate:ferredoxin oxidoreductase (transaminating) (EC 1.4.7.1), encoded by GLU1. KEGG R00021; MetaNetX MNXR100245.
- alpha-Ketoglutarate, 2-Oxoglutarate + Glutamine + 2 H+, proton + 2 Reduced ferredoxin + 0.490468 prot_Q9LV03 -> 2 Glutamate + 2 Oxidized ferredoxin in the chloroplast. L-glutamate:ferredoxin oxidoreductase (transaminating) (EC 1.4.7.1), encoded by GLT1. KEGG R00021; MetaNetX MNXR100245.
- Citrate + 5.67091 prot_Q9SIB9 -> H2O, water + cis-Aconitate in the chloroplast. citrate hydro-lyase (cis-aconitate-forming) (EC 4.2.1.3), encoded by ACO3. Rhea 10228, 10229; KEGG R01325; MetaNetX MNXR154367.
- H2O, water + [FA0705] CoA 2:0 [Acetyl coenzyme A] + Oxaloacetate + 0.0622791 prot_Q9M1D3 -> H+, proton + Citrate + CoA in the chloroplast. acetyl-CoA:oxaloacetate C-acetyltransferase (thioester-hydrolysing) (EC 2.3.3.1, 2.3.3.3, 2.3.3.5, 2.3.3.16), encoded by CSY5. Rhea 16845, 16846; KEGG R00351; MetaNetX MNXR190844.
- Citrate + 5.68559 prot_Q94A28 -> H2O, water + cis-Aconitate in the chloroplast. citrate hydro-lyase (cis-aconitate-forming) (EC 4.2.1.3), encoded by ACO2. Rhea 10228, 10229; KEGG R01325; MetaNetX MNXR154367.
- H2O, water + 10-Formyltetrahydrofolate + 0.306794 prot_standard -> Formate + H+, proton + 5,6,7,8-Tetrahydrofolate in the chloroplast. 10-formyltetrahydrofolate amidohydrolase (EC 3.5.1.10), no gene assigned. Rhea 19833, 19834; KEGG R00944; MetaNetX MNXR191095. Evidence and GPR from Uniprot or BRENDA
- Formate + NAD+ + 10.0792 prot_Q9S7E4 -> NADH + CO2, carbon dioxide in the chloroplast. formate:NAD+ oxidoreductase (EC 1.17.1.9), encoded by FDH. Rhea 15985, 15986; KEGG R00519; MetaNetX MNXR99475.
- NADH + CO2, carbon dioxide + 1.52915 prot_Q9S7E4 -> Formate + NAD+ in the chloroplast. formate:NAD+ oxidoreductase (reversible) (EC 1.17.1.9), encoded by FDH. Rhea 15985, 15986; KEGG R00519; MetaNetX MNXR99475.
- H2O, water + cis-Aconitate + 5.77997 prot_Q9SIB9 -> Citrate in the chloroplast. citrate hydro-lyase (cis-aconitate-forming) (reversible) (EC 4.2.1.3), encoded by ACO3. Rhea 10228, 10229; KEGG R01325; MetaNetX MNXR154367.
- Citrate + 5.14423 prot_Q42560 -> H2O, water + cis-Aconitate in the chloroplast. citrate hydro-lyase (cis-aconitate-forming) (EC 4.2.1.3), encoded by ACO1. Rhea 10228, 10229; KEGG R01325; MetaNetX MNXR154367.
- H2O, water + cis-Aconitate + 5.79493 prot_Q94A28 -> Citrate in the chloroplast. citrate hydro-lyase (cis-aconitate-forming) (reversible) (EC 4.2.1.3), encoded by ACO2. Rhea 10228, 10229; KEGG R01325; MetaNetX MNXR154367.
- H2O, water + cis-Aconitate + 5.24316 prot_Q42560 -> Citrate in the chloroplast. citrate hydro-lyase (cis-aconitate-forming) (reversible) (EC 4.2.1.3), encoded by ACO1. Rhea 10228, 10229; KEGG R01325; MetaNetX MNXR154367.
- H2O, water + cis-Aconitate + 5.77997 prot_Q9SIB9 -> Isocitrate in the chloroplast. isocitrate hydro-lyase (cis-aconitate-forming) (reversible) (EC 4.2.1.3), encoded by ACO3. KEGG R01900; MetaNetX MNXR191427.
- Isocitrate + 27.3235 prot_Q9SIB9 -> H2O, water + cis-Aconitate in the chloroplast. isocitrate hydro-lyase (cis-aconitate-forming) (EC 4.2.1.3), encoded by ACO3. KEGG R01900; MetaNetX MNXR191427.
- H2O, water + cis-Aconitate + 5.79493 prot_Q94A28 -> Isocitrate in the chloroplast. isocitrate hydro-lyase (cis-aconitate-forming) (reversible) (EC 4.2.1.3), encoded by ACO2. KEGG R01900; MetaNetX MNXR191427.
- Isocitrate + 27.3942 prot_Q94A28 -> H2O, water + cis-Aconitate in the chloroplast. isocitrate hydro-lyase (cis-aconitate-forming) (EC 4.2.1.3), encoded by ACO2. KEGG R01900; MetaNetX MNXR191427.
- H2O, water + cis-Aconitate + 5.24316 prot_Q42560 -> Isocitrate in the chloroplast. isocitrate hydro-lyase (cis-aconitate-forming) (reversible) (EC 4.2.1.3), encoded by ACO1. KEGG R01900; MetaNetX MNXR191427.
- Isocitrate + 24.7859 prot_Q42560 -> H2O, water + cis-Aconitate in the chloroplast. isocitrate hydro-lyase (cis-aconitate-forming) (EC 4.2.1.3), encoded by ACO1. KEGG R01900; MetaNetX MNXR191427.
- Acetate + Adenosine 5-triphosphate + CoA + 0.00175458 prot_Q84P21 -> Adenosine 5-monophosphate + Diphosphate, Pyrophosphate + [FA0705] CoA 2:0 [Acetyl coenzyme A] in the chloroplast. Acetate:CoA ligase (AMP-forming) (EC 6.2.1.1), encoded by OPCL1. Rhea 23176, 23177; KEGG R00235; MetaNetX MNXR190571.
- Acetate + Adenosine 5-triphosphate + CoA + 0.00241989 prot_B9DGD6 -> Adenosine 5-monophosphate + Diphosphate, Pyrophosphate + [FA0705] CoA 2:0 [Acetyl coenzyme A] in the chloroplast. Acetate:CoA ligase (AMP-forming) (EC 6.2.1.1), encoded by ACS. Rhea 23176, 23177; KEGG R00235; MetaNetX MNXR190571.
- NADH + Hydroxypyruvate + 0.306794 prot_standard -> Glycerate + NAD+ in the chloroplast. D-glycerate:NAD+ 2-oxidoreductase (EC 1.1.1.26, 1.1.1.29, 1.1.1.81), no gene assigned. Rhea 17905, 17906; KEGG R01388; MetaNetX MNXR100325. Imported from aragem model, gpr from Uniprot
- NADPH + Hydroxypyruvate + 0.161457 prot_F4I907 -> NADP+ + Glycerate in the chloroplast. D-glycerate:NADP+ 2-oxidoreductase (EC 1.1.1.79, 1.1.1.81), encoded by GLYR2. Rhea 18657, 18658; KEGG R01392; MetaNetX MNXR100336. Imported from aragem model, gpr from Uniprot

Genes: GLU2, GLU1, GLT1, OPCL1, ACS, ATCS, CSY5, FDH, ACO3, ACO2, ACO1, GLYR2

Subsystem: Glyoxylate and dicarboxylate metabolism